Methionine and cysteine metabolism in Mus musculus
Subsystem of Pre-synaptic neuron GSMM (SchroederLabWSU/ecMMU1868-TPS), a genome-scale metabolic model of Mus musculus. It holds 82 reactions and 34 genes.

- 2-Aminoacrylic Acid + NADPH + 3'-Phosphoadenylyl Sulfate + 13.1661 prot_D3Z2P8 => L-Cysteic Acid + NADP+ + Adenosine 3,5-Bismonophosphate in the cytoplasm. 2-Aminoacrylate sulfotransferase, encoded by Sult1a1. MetaNetX MNXR94779.
- L-Cysteic Acid + 2-Oxoglutarate + 0.0398965 prot_P05201 => 3-Sulfonatopyruvate + L-Glutamate in the cytoplasm. L-Cysteate:2-oxoglutarate aminotransferase (EC 2.6.1.1), encoded by Got1. KEGG R02433; MetaNetX MNXR95161.
- 3-Sulfonatopyruvate + L-Glutamate + 0.0191741 prot_P05201 => L-Cysteic Acid + 2-Oxoglutarate in the cytoplasm. L-Cysteate:2-oxoglutarate aminotransferase (reversible) (EC 2.6.1.1), encoded by Got1. KEGG R02433; MetaNetX MNXR95161.
- 3-Sulfino-L-Alanine + 2-Oxoglutarate + H+ + 0.0398965 prot_P05201 => 3-Sulfinopyruvate + L-Glutamate in the cytoplasm. 3-sulfino-alanine transaminase (irreversible) (EC 2.6.1.1), encoded by Got1. MetaNetX MNXR94980.
- 3-Sulfinopyruvate + H2O + 0.912804 prot_standard => H+ + Pyruvate + Sulfite in the cytoplasm. 3-sulfinopyruvate hydrolase (spotaneous reaction) (EC 3.13.1), no gene assigned. MetaNetX MNXR94981.
- L-Methionine + 0.912804 prot_standard + Pyruvate => 4-Methyl-Thio-Oxo-Butyrate + L-Alanine in the cytoplasm. Methionine Transaminase, no gene assigned.
- 4-Methyl-Thio-Oxo-Butyrate + H+ + 0.912804 prot_standard => 3-Methyl-Thio-Propionate + CO2 in the cytoplasm. Methionine Decarboxylase, no gene assigned.
- 4-Methyl-Thio-Oxo-Butyrate + L-Alanine + 0.912804 prot_standard => L-Methionine + Pyruvate in the cytoplasm. Methionine Transaminase (reversible), no gene assigned.
- ATP + H2O + L-Methionine + 5.65598 prot_A0A286YCQ9 => S-Adenosyl-L-Methionine + Orthophosphate + Diphosphate in the cytoplasm. Methionine adenosyltransferase (EC 2.5.1.6), encoded by Mat1a. Rhea 21080, 21081; KEGG R00177; MetaNetX MNXR101407.
- S-Adenosyl-L-Methionine + 0.669391 prot_A2AQK4 + 5,6,7,8-Tetrahydrofolate => 5-Methyltetrahydrofolate + S-Adenosyl-L-Homocysteine in the cytoplasm. Histamine N-Methyltransferase, encoded by Hnmt.
- 5-Methyltetrahydrofolate + L-Homocysteine + 1.86106 prot_A0A1Y7VM88 => H+ + L-Methionine + 5,6,7,8-Tetrahydrofolate in the cytoplasm. Methionine synthase (EC 2.1.1.13), encoded by Mtr. Rhea 11172, 11173; KEGG R00946; MetaNetX MNXR101481.
- ATP + H2O + L-Methionine + 230.844 prot_A0A0U1RPH4 + 422.583 prot_E0CYU5 => S-Adenosyl-L-Methionine + Orthophosphate + Diphosphate in the cytoplasm. Methionine adenosyltransferase (EC 2.5.1.6), encoded by Mat2b and Mat2a. Rhea 21080, 21081; KEGG R00177; MetaNetX MNXR101407.
- H2O + L-Methionine + Oxygen => 2-Keto-4-Methylthiobutyrate + Hydrogen Peroxide + Ammonium in the cytoplasm. L-Methionine oxidase (EC 1.4.3.2), encoded by Il4i1b. KEGG R00648; MetaNetX MNXR101478.
- 2-Keto-4-Methylthiobutyrate + L-Glutamate + 0.912804 prot_standard => 2-Oxoglutarate + L-Methionine in the cytoplasm. 2-keto-4-methylthiobutyrate transamination (EC 2.6.1.5, 2.6.1.57), no gene assigned. Rhea 25796, 25797; KEGG R07396; MetaNetX MNXR95923.
- 2-Oxoglutarate + L-Cysteine + 0.0398965 prot_P05201 => L-Glutamate + 3-Mercaptopyruvate in the cytoplasm. Cysteine transaminase (EC 2.6.1.1, 2.6.1.3), encoded by Got1. Rhea 17441, 17442; KEGG R00895, R00896; MetaNetX MNXR96990.
- L-Glutamate + 3-Mercaptopyruvate + 0.0191741 prot_P05201 => 2-Oxoglutarate + L-Cysteine in the cytoplasm. Cysteine transaminase (reversible) (EC 2.6.1.1, 2.6.1.3), encoded by Got1. Rhea 17441, 17442; KEGG R00895, R00896; MetaNetX MNXR96990.
- 2-Oxoglutarate + L-Methionine + 0.912804 prot_standard => 2-Keto-4-Methylthiobutyrate + L-Glutamate in the cytoplasm. 2-keto-4-methylthiobutyrate transamination (reversible) (EC 2.6.1.5, 2.6.1.57), no gene assigned. Rhea 25796, 25797; KEGG R07396; MetaNetX MNXR95923.
- 2 L-Cysteine + Glutathione Disulfide (Oxidized Glutathione) + 0.912804 prot_standard => L-Cystine + 2 Reduced Glutathione in the cytoplasm. Glutathione:cystine oxidoreductase (reversible) (EC 1.8.4.4), no gene assigned. KEGG R01113; MetaNetX MNXR96999.
- L-Cystine + 2 Reduced Glutathione + 0.912804 prot_standard => 2 L-Cysteine + Glutathione Disulfide (Oxidized Glutathione) in the cytoplasm. Glutathione:cystine oxidoreductase (EC 1.8.4.4), no gene assigned. KEGG R01113; MetaNetX MNXR96999.
- 2 L-Cysteine + NAD+ + 0.912804 prot_standard => L-Cystine + H+ + NADH in the cytoplasm. L-Cysteine:NAD+ Oxidoreductase;, no gene assigned.
- L-Cystine + H+ + NADPH + 0.458209 prot_A0A0M3HEP9 => 2 L-Cysteine + NADP+ in the cytoplasm. NADPH:CoA-glutathione oxidoreductase EC:1.8.1.9 (reversible) (EC 1.8.1.10), encoded by Txnrd2. MetaNetX MNXR105303.
- L-Cysteine + 3-Mercaptolactate + NAD+ + 0.912804 prot_standard => H+ + 3-Mercaptolactate-Cysteine Disulfide + NADH in the cytoplasm. 3-mercaptolactate:cysteine reductase, no gene assigned. MetaNetX MNXR101418.
- L-Cysteine + H+ + 0.912804 prot_standard + Sulfite => S-Sulfo-L-Cysteine in the cytoplasm. Formation of sulfocysteine, no gene assigned. MetaNetX MNXR104355.
- 0.912804 prot_standard + S-Sulfo-L-Cysteine => L-Cysteine + H+ + Sulfite in the cytoplasm. Formation of sulfocysteine (reversible), no gene assigned. MetaNetX MNXR104355.
- 2 L-Cysteine + NADP+ + 0.993156 prot_A0A0M3HEP9 => L-Cystine + H+ + NADPH in the cytoplasm. NADPH:CoA-glutathione oxidoreductase EC:1.8.1.9 (EC 1.8.1.10), encoded by Txnrd2. MetaNetX MNXR105303.
- L-Cystine + H+ + NADPH + 0.812397 prot_A0A1W2P6U1 => 2 L-Cysteine + NADP+ in the cytoplasm. NADPH:CoA-glutathione oxidoreductase EC:1.8.1.9 (reversible) (EC 1.8.1.10), encoded by Txnrd1. MetaNetX MNXR105303.
- 2 L-Cysteine + NADP+ + 3.01147 prot_A0A1W2P6U1 => L-Cystine + H+ + NADPH in the cytoplasm. NADPH:CoA-glutathione oxidoreductase EC:1.8.1.9 (EC 1.8.1.10), encoded by Txnrd1. MetaNetX MNXR105303.
- L-Cysteine + H2O + 18.0626 prot_Q8VCN5 => Hydrosulfide + H+ + Ammonium + Pyruvate in the cytoplasm. L-Cysteine L-homocysteine-lyase (deaminating) Cysteine metabolism EC:4.4.1.1, encoded by Cth. MetaNetX MNXR105313.
- Hydrosulfide + H+ + Ammonium + 1.61359 prot_Q8VCN5 + Pyruvate => L-Cysteine + H2O in the cytoplasm. L-Cysteine L-homocysteine-lyase (deaminating) Cysteine metabolism EC:4.4.1.1 (reversible), encoded by Cth. MetaNetX MNXR105313.
- Hydrosulfide + H+ + 1.75313 prot_A0A494BB97 + L-Serine => L-Cysteine + H2O in the cytoplasm. L-Serine hydro-lyase (adding homocysteine) Glycine, serine and threonine metabolism EC:4.2.1.22, encoded by Cbs. MetaNetX MNXR105314.
- 3-Mercaptopyruvate + 0.367744 prot_Q99J99 + Sulfite => Pyruvate + Thiosulfate in the cytoplasm. 3-Mercaptopyruvate:Cyanide Sulfurtransferase, encoded by Mpst.
- 3-Mercaptopyruvate + 0.751924 prot_Q545S0 + Sulfite => Pyruvate + Thiosulfate in the cytoplasm. 3-Mercaptopyruvate:Cyanide Sulfurtransferase, encoded by Tst.
- 2 Ferricytochrome C [mitochondrion] + H2O [cytoplasm] + 0.600593 prot_Q8R086 [cytoplasm] + Sulfite [cytoplasm] => 2 Ferrocytochrome C [mitochondrion] + 2 H+ [cytoplasm] + Sulfate [cytoplasm]. Sulfite oxidase (EC 1.8.2.1), encoded by Suox. MetaNetX MNXR138844.
- H+ + 3-Mercaptopyruvate + 0.367744 prot_Q99J99 + Sulfite => Thiosulfate + Pyruvate in the cytoplasm. 3-Mercaptopyruvate:cyanide sulfurtransferase Cysteine metabolism EC:2.8.1.2, encoded by Mpst. MetaNetX MNXR105354.
- H+ + 3-Mercaptopyruvate + 0.751924 prot_Q545S0 + Sulfite => Thiosulfate + Pyruvate in the cytoplasm. 3-Mercaptopyruvate:cyanide sulfurtransferase Cysteine metabolism EC:2.8.1.2, encoded by Tst. MetaNetX MNXR105354.
- Glutathione Disulfide (Oxidized Glutathione) + 2 L-Homocysteine + 0.912804 prot_standard => L-Homocystine + 2 Reduced Glutathione in the cytoplasm. Formation of Homocystine (reversible), no gene assigned.
- L-Homocystine + 2 Reduced Glutathione + 0.912804 prot_standard => Glutathione Disulfide (Oxidized Glutathione) + 2 L-Homocysteine in the cytoplasm. Formation of Homocystine, no gene assigned.
- Adenosine + L-Homocysteine + 2.03939 prot_Q3TF14 => S-Adenosyl-L-Homocysteine + H2O in the cytoplasm. Adenosylhomocysteinase (reversible) (EC 3.3.1.1), encoded by Ahcy. Rhea 21708, 21709; KEGG R00192; MetaNetX MNXR95492.
- S-Adenosyl-L-Homocysteine + H2O + 4.69158 prot_Q3TF14 => Adenosine + L-Homocysteine in the cytoplasm. Adenosylhomocysteinase (EC 3.3.1.1), encoded by Ahcy. Rhea 21708, 21709; KEGG R00192; MetaNetX MNXR95492.
- Adenosine + L-Homocysteine + 1.89924 prot_D3Z2Q0 => S-Adenosyl-L-Homocysteine + H2O in the cytoplasm. Adenosylhomocysteinase (reversible) (EC 3.3.1.1), encoded by Ahcyl1. Rhea 21708, 21709; KEGG R00192; MetaNetX MNXR95492.
- S-Adenosyl-L-Homocysteine + H2O + 34.5369 prot_D3Z2Q0 => Adenosine + L-Homocysteine in the cytoplasm. Adenosylhomocysteinase (EC 3.3.1.1), encoded by Ahcyl1. Rhea 21708, 21709; KEGG R00192; MetaNetX MNXR95492.
- L-Homocysteine + 20.1244 prot_A0A494BB97 + L-Serine => L-Cystathionine + H2O in the cytoplasm. Cystathionine beta synthase (EC 4.2.1.22), encoded by Cbs. Rhea 10112, 10113; KEGG R01290; MetaNetX MNXR97019.
- L-Cystathionine + H2O + 1.61359 prot_Q8VCN5 => 2-Oxobutanoate + L-Cysteine + Ammonium in the cytoplasm. Cystathionine g lyase (EC 4.4.1.1), encoded by Cth. Rhea 14005, 14006; KEGG R01001; MetaNetX MNXR97012.
- H+ + L-Homocysteine + 0.912804 prot_standard => Homocysteine Thiolactone + H2O in the cytoplasm. Arylesterase (reversible) (EC 3.4.22.40), no gene assigned. MetaNetX MNXR103581.
- Homocysteine Thiolactone + H2O + 0.912804 prot_standard => H+ + L-Homocysteine in the cytoplasm. Arylesterase (EC 3.4.22.40), no gene assigned. MetaNetX MNXR103581.
- S-Adenosyl-L-Homocysteine + N,N-Dimethylglycine + H+ + 3.12709 prot_A2AH52 => S-Adenosyl-L-Methionine + Sarcosine in the cytoplasm. S-Adenosyl-L-Methionine:Sarcosine N-Methyltransferase, encoded by Sardh.
- S-Adenosyl-L-Homocysteine + N,N-Dimethylglycine + H+ + 90.025 prot_Q5EBH4 => S-Adenosyl-L-Methionine + Sarcosine in the cytoplasm. S-Adenosyl-L-Methionine:Sarcosine N-Methyltransferase, encoded by Dmgdh.
- H+ + 3-Mercaptopyruvate + NADH + 0.0422433 prot_Q8BVP2 => 3-Mercaptolactate + NAD+ in the cytoplasm. 3-Mercaptolactate:NAD+ oxidoreductase irreversible (EC 1.1.1.27), encoded by Ldhal6b. MetaNetX MNXR101419.
- 3-Mercaptolactate + NAD+ + 0.0422433 prot_Q8BVP2 => H+ + 3-Mercaptopyruvate + NADH in the cytoplasm. 3-Mercaptolactate:NAD+ oxidoreductase irreversible (reversible) (EC 1.1.1.27), encoded by Ldhal6b. MetaNetX MNXR101419.
- H+ + 3-Mercaptopyruvate + NADH + 0.0212487 prot_A0A0N4SVV8 + 0.0221931 prot_A0A1B0GQX5 => 3-Mercaptolactate + NAD+ in the cytoplasm. 3-Mercaptolactate:NAD+ oxidoreductase irreversible (EC 1.1.1.27), encoded by Ldhb and Ldha. MetaNetX MNXR101419.
- 3-Mercaptolactate + NAD+ + 0.0212487 prot_A0A0N4SVV8 + 0.0221931 prot_A0A1B0GQX5 => H+ + 3-Mercaptopyruvate + NADH in the cytoplasm. 3-Mercaptolactate:NAD+ oxidoreductase irreversible (reversible) (EC 1.1.1.27), encoded by Ldhb and Ldha. MetaNetX MNXR101419.
- H+ + 3-Mercaptopyruvate + NADH + 0.0249425 prot_A0A140LHE8 => 3-Mercaptolactate + NAD+ in the cytoplasm. 3-Mercaptolactate:NAD+ oxidoreductase irreversible (EC 1.1.1.27), encoded by Uevld. MetaNetX MNXR101419.
- 3-Mercaptolactate + NAD+ + 0.788184 prot_A0A140LHE8 => H+ + 3-Mercaptopyruvate + NADH in the cytoplasm. 3-Mercaptolactate:NAD+ oxidoreductase irreversible (reversible) (EC 1.1.1.27), encoded by Uevld. MetaNetX MNXR101419.
- H+ + 3-Mercaptopyruvate + NADH + 0.0252944 prot_D3YVR7 => 3-Mercaptolactate + NAD+ in the cytoplasm. 3-Mercaptolactate:NAD+ oxidoreductase irreversible (EC 1.1.1.27), encoded by Ldhc. MetaNetX MNXR101419.
- 3-Mercaptolactate + NAD+ + 0.0252944 prot_D3YVR7 => H+ + 3-Mercaptopyruvate + NADH in the cytoplasm. 3-Mercaptolactate:NAD+ oxidoreductase irreversible (reversible) (EC 1.1.1.27), encoded by Ldhc. MetaNetX MNXR101419.
- H+ + 3-Mercaptopyruvate + NADH + 0.0212487 prot_A0A0N4SVV8 => 3-Mercaptolactate + NAD+ in the cytoplasm. 3-Mercaptolactate:NAD+ oxidoreductase irreversible (EC 1.1.1.27), encoded by Ldhb. MetaNetX MNXR101419.
- 3-Mercaptolactate + NAD+ + 0.0212487 prot_A0A0N4SVV8 => H+ + 3-Mercaptopyruvate + NADH in the cytoplasm. 3-Mercaptolactate:NAD+ oxidoreductase irreversible (reversible) (EC 1.1.1.27), encoded by Ldhb. MetaNetX MNXR101419.
- H+ + 3-Mercaptopyruvate + NADH + 0.0221931 prot_A0A1B0GQX5 => 3-Mercaptolactate + NAD+ in the cytoplasm. 3-Mercaptolactate:NAD+ oxidoreductase irreversible (EC 1.1.1.27), encoded by Ldha. MetaNetX MNXR101419.
- 3-Mercaptolactate + NAD+ + 0.0221931 prot_A0A1B0GQX5 => H+ + 3-Mercaptopyruvate + NADH in the cytoplasm. 3-Mercaptolactate:NAD+ oxidoreductase irreversible (reversible) (EC 1.1.1.27), encoded by Ldha. MetaNetX MNXR101419.
- Hydrogen Cyanide + 3-Mercaptopyruvate + 0.367744 prot_Q99J99 => H+ + Pyruvate + Thiocyanate in the cytoplasm. 3-mercaptopyruvate sulfurtransferase (EC 2.8.1.2), encoded by Mpst. Rhea 21740, 21741; KEGG R03106; MetaNetX MNXR138585.
- H2O + L-Methionine + Oxygen + 2.13745 prot_A0A0R4J0C2 => 2-Keto-4-Methylthiobutyrate + Hydrogen Peroxide + Ammonium in the cytoplasm. L-Methionine oxidase (EC 1.4.3.2), encoded by Il4i1. KEGG R00648; MetaNetX MNXR101478.
- Acetate + L-Methionine + 0.0454111 prot_A0A087WPV3 => N-Acetylmethionine + H2O in the cytoplasm. N-Acyl-Aliphatic-L-Amino Acid Amidohydrolase (reversible) (EC 3.5.1.14), encoded by Acy1. MetaNetX MNXR103709.
- N-Acetylmethionine + H2O + 0.53901 prot_A0A087WPV3 => Acetate + L-Methionine in the cytoplasm. N-Acyl-Aliphatic-L-Amino Acid Amidohydrolase (EC 3.5.1.14), encoded by Acy1. MetaNetX MNXR103709.
- 3-Sulfonatopyruvate + H+ + NADH + 0.0287334 prot_A0A5F8MPN8 => NAD+ + (S)-3-Sulfonatolactate in the cytoplasm. L-sulfolactate dehydrogenase (NAD+) (reversible) (EC 1.1.1.310), encoded by Mdh1. Rhea 28194, 28195; KEGG R05693; MetaNetX MNXR104442.
- (S)-3-Sulfonatolactate [cytoplasm] => (S)-3-Sulfonatolactate [extracellular]. L-sulfolactate transport (cytosol to extracellular), no gene assigned. MetaNetX MNXR104441.
- NAD+ + 0.0287334 prot_A0A5F8MPN8 + (S)-3-Sulfonatolactate => 3-Sulfonatopyruvate + H+ + NADH in the cytoplasm. L-sulfolactate dehydrogenase (NAD+) (EC 1.1.1.310), encoded by Mdh1. Rhea 28194, 28195; KEGG R05693; MetaNetX MNXR104442.
- 3-Sulfonatopyruvate + H+ + NADH + 0.103932 prot_Q5F204 => NAD+ + (S)-3-Sulfonatolactate in the cytoplasm. L-sulfolactate dehydrogenase (NAD+) (reversible) (EC 1.1.1.310), encoded by Mdh1b. Rhea 28194, 28195; KEGG R05693; MetaNetX MNXR104442.
- NAD+ + 0.3821 prot_Q5F204 + (S)-3-Sulfonatolactate => 3-Sulfonatopyruvate + H+ + NADH in the cytoplasm. L-sulfolactate dehydrogenase (NAD+) (EC 1.1.1.310), encoded by Mdh1b. Rhea 28194, 28195; KEGG R05693; MetaNetX MNXR104442.
- 3-Sulfino-L-Alanine [mitochondrion] + 2-Oxoglutarate [mitochondrion] + H+ [mitochondrion] + 24.8485 prot_P05202 [cytoplasm] => 3-Sulfinopyruvate [mitochondrion] + L-Glutamate [mitochondrion]. 3-sulfino-alanine transaminase (irreversible), mitochondrial (EC 2.6.1.1), encoded by Got2. MetaNetX MNXR94980.
- 3-Sulfinopyruvate [mitochondrion] + H2O [mitochondrion] + 0.912804 prot_standard [cytoplasm] => H+ [mitochondrion] + Pyruvate [mitochondrion] + Sulfite [mitochondrion]. 3-sulfinopyruvate hydrolase (spotaneous reaction), mitochondrial (EC 3.13.1), no gene assigned. MetaNetX MNXR94981.
- H2O [mitochondrion] + Oxygen [mitochondrion] + 0.600593 prot_Q8R086 [cytoplasm] + Sulfite [mitochondrion] => Hydrogen Peroxide [mitochondrion] + Sulfate [mitochondrion]. Sulfite:oxygen oxidoreductase Sulfur metabolism EC:1.8.3.1, encoded by Suox. Rhea 24600, 24601; KEGG R00533; MetaNetX MNXR104649.
- 2,3-Diketo-5-Methylthio-1-Phosphopentane + H2O + 0.912804 prot_standard => 1,2-Dihydroxy-5-(Methylthio)Pent-1-En-3-One + H+ + Orthophosphate in the cytoplasm. Acireductone Synthase (Homo Sapiens), no gene assigned.
- 1,2-Dihydroxy-5-(Methylthio)Pent-1-En-3-One + Oxygen + 0.912804 prot_standard => 2-Keto-4-Methylthiobutyrate + Formate + H+ in the cytoplasm. Acireductone dioxygenase (EC 1.13.11.54), no gene assigned. Rhea 24504, 24505; KEGG R07364; MetaNetX MNXR95227.
- 2,3-Diketo-5-Methylthio-1-Phosphopentane + H2O + 0.802064 prot_Q8BGB7 => 1,2-Dihydroxy-5-(Methylthio)Pent-1-En-3-One + Orthophosphate in the cytoplasm. 5- (Methylthio)-2, 3-Dioxopentyl-Phosphate Phosphohydrolase (Isomerizing), encoded by Enoph1.
- 1,2-Dihydroxy-5-(Methylthio)Pent-1-En-3-One + Oxygen + 0.0119578 prot_Q99JT9 => 2-Keto-4-Methylthiobutyrate + Formate + 2 H+ in the cytoplasm. 1, 2-Dihydroxy-5- (Methylthio)Pent-1-En-3-One:Oxygen Oxidoreductase (Formate-Forming), encoded by Adi1.
- 2 Hypotaurine [extracellular] + Oxygen [extracellular] + 0.912804 prot_standard [cytoplasm] => 2 Taurine [extracellular]. Hypotaurine Oxidase, Extracellular, no gene assigned. MetaNetX MNXR100764.
- 0.743194 prot_D3Z221 + L-Serine => Ammonium + Pyruvate in the cytoplasm. L-serine deaminase (EC 4.3.1.15, 4.3.1.17, 4.3.1.19), encoded by Sds. Rhea 19169, 19170; KEGG R00220, R00223; MetaNetX MNXR104339.
- H2O [extracellular] + Oxygen [extracellular] + 7.87251 prot_A0A0N4SUP5 [cytoplasm] + Putrescine [extracellular] => 4-Aminobutanal [extracellular] + Hydrogen Peroxide [extracellular] + Ammonium [extracellular]. Putrescine:oxygen oxidoreductase (deaminating) Urea cycle and metabolism of amino groups EC:1.4.3.6 (EC 1.4.3.10, 1.4.3.22), encoded by Aoc1. Rhea 18273, 18274; KEGG R01151; MetaNetX MNXR103334.
- Acetyl Coenzyme A [mitochondrion] + L-Methionine [mitochondrion] + 20.4733 prot_Q8R4H7 [cytoplasm] => N-Acetylmethionine [mitochondrion] + CoA [mitochondrion] + H+ [mitochondrion]. Amino-Acid N-Acetyltransferase (EC 2.3.1.1), encoded by Nags. Rhea 44144, 44145; MetaNetX MNXR103591.
- N-Acetylmethionine [mitochondrion] + CoA [mitochondrion] + H+ [mitochondrion] + 20.4733 prot_Q8R4H7 [cytoplasm] => Acetyl Coenzyme A [mitochondrion] + L-Methionine [mitochondrion]. Amino-Acid N-Acetyltransferase (reversible) (EC 2.3.1.1), encoded by Nags. Rhea 44144, 44145; MetaNetX MNXR103591.
- Acetyl Coenzyme A [mitochondrion] + L-Cysteine [mitochondrion] + 20.4733 prot_Q8R4H7 [cytoplasm] => N-Acetyl-L-Cysteine [mitochondrion] + CoA [mitochondrion] + H+ [mitochondrion]. Amino-Acid N-Acetyltransferase, encoded by Nags. MetaNetX MNXR103637.
- N-Acetyl-L-Cysteine [mitochondrion] + CoA [mitochondrion] + H+ [mitochondrion] + 20.4733 prot_Q8R4H7 [cytoplasm] => Acetyl Coenzyme A [mitochondrion] + L-Cysteine [mitochondrion]. Amino-Acid N-Acetyltransferase (reversible), encoded by Nags. MetaNetX MNXR103637.

Genes: Sult1a1, Got1, Got2, Ahcy, Ahcyl1, Cth, Cbs, Hnmt, Sardh, Dmgdh, Enoph1, Adi1, Mpst, Tst, Ldhal6b, Ldhb, Ldha, Uevld, Ldhc, Mat1a, Mat2b, Mat2a, Il4i1b, Il4i1, Mtr, Nags, Acy1, Sds, Mdh1, Mdh1b, Suox, Txnrd2, Txnrd1, Aoc1